AGORA2 Bacillus mycoides BtB2 4, a genome-scale metabolic model of Bacillus mycoides BtB2 4: subsystems with one or two reactions

Benzoate degradation
1. 4-oxalocrotonate tautomerase (2HMCOXT), EC 5.3.2.6
   2-Hydroxymuconate ⇌ 4-Oxalocrotonate  (cytosol)
   Genes: Bacillus_mycoides_BtB2_4__.RAST.CDS.5311
2. 4-carboxymuconolactone decarboxylase (CMLDC), EC 4.1.1.44
   2-Carboxy-2,5-dihydro-5-oxofuran-2-acetate + proton → 5-Oxo-4,5-dihydrofuran-2-acetate + Carbon dioxide  (cytosol)
   Genes: Bacillus_mycoides_BtB2_4__.RAST.CDS.1779

Carbon fixation pathways in prokaryotes
1. 3-Hydroxypropionyl-CoA hydro-lyase (3HPCOAHL)
   3-hydroxypropanoyl-CoA(4-) ⇌ Water + acryloyl-CoA(4-)  (cytosol)
   Genes: Bacillus_mycoides_BtB2_4__.RAST.CDS.4453

Aminobenzoate degradation
1. 4-Nitrophenyl phosphate phosphohydrolase (4NTPPH2), EC 3.1.3.1, 3.1.3.2, 3.1.3.41
   4-nitrophenyl phosphate(2-) + Water → proton + hydrogenphosphate + 4-Hydroxynitrobenzene, p-Nitrophenol  (cytosol)
   Genes: Bacillus_mycoides_BtB2_4__.RAST.CDS.3190 or Bacillus_mycoides_BtB2_4__.RAST.CDS.4292
2. Acylamide aminohydrolase (BZAMAH), EC 3.5.1.4
   Benzamide + Water → benzoate + Ammonium  (cytosol)
   Genes: Bacillus_mycoides_BtB2_4__.RAST.CDS.3973

Pentose and glucuronate interconversions
1. L-arabinitol:NADP oxidoreductase (ABTOXy), EC 1.1.1.21
   L-arabinitol + Nicotinamide adenine dinucleotide phosphate ⇌ L-arabinose + proton + Nicotinamide adenine dinucleotide phosphate - reduced  (cytosol)
   Genes: Bacillus_mycoides_BtB2_4__.RAST.CDS.109 or Bacillus_mycoides_BtB2_4__.RAST.CDS.4037 or Bacillus_mycoides_BtB2_4__.RAST.CDS.5015
2. L-ribulose-5-phosphate 3-epimerase (RB5PE), EC 5.1.3.22, 5.-.-.-
   L-Ribulose 5-phosphate ⇌ L-Xylulose 5-phosphate  (cytosol)
   Genes: 1053197.3.3745_38.peg

Phosphonate and phosphinate metabolism
1. 2 aminoethylphosphonate pyruvate transaminase (AEPPT), EC 2.6.1.37
   (2-Aminoethyl)phosphonate + Pyruvate → L-alanine + Phosphonoacetaldehyde  (cytosol)
   Genes: Bacillus_mycoides_BtB2_4__.RAST.CDS.1201

Oxidative phosphorylation
1. Cytochrome Cbb3 oxidase (Ubiquinol) (CCOuq), EC 1.10.3.10
   4 proton [cytosol] + 0.5 O2 [cytosol] + Ubiquinol-8 [cytosol] → Water [cytosol] + 4 proton [extracellular space] + Ubiquinone-8 [cytosol]
   Genes: 1053197.3.3827_8.peg or 1053197.3.3828_7.peg or 1053197.3.3829_6.peg or 1053197.3.3830_5.peg
2. Inorganic Diphosphatase (PPA), EC 3.6.1.1
   Water + Diphosphate → proton + 2 hydrogenphosphate  (cytosol)
   Genes: Bacillus_mycoides_BtB2_4__.RAST.CDS.2667

Nucleotide sugar metabolism
1. Glucose-1-Phosphate Thymidylyltransferase (G1PTT), EC 2.7.7.24
   dTTP + D-Glucose 1-phosphate + proton → dTDP-glucose(2-) + Diphosphate  (cytosol)
   Genes: Bacillus_mycoides_BtB2_4__.RAST.CDS.1067
2. DTDPglucose 4, 6-Dehydratase (TDPGDH), EC 4.2.1.46
   dTDP-glucose(2-) → dTDP-4-dehydro-6-deoxy-alpha-D-glucose(2-) + Water  (cytosol)
   Genes: Bacillus_mycoides_BtB2_4__.RAST.CDS.1069 or Bacillus_mycoides_BtB2_4__.RAST.CDS.364

tRNA Charging
1. glutamyl-tRNA reductase (GLUTRR), EC 1.2.1.70
   L-Glutamyl-tRNA(Glu) + proton + Nicotinamide adenine dinucleotide phosphate - reduced → L-Glutamate 1-semialdehyde + Nicotinamide adenine dinucleotide phosphate + tRNA (Glu)  (cytosol)
   Genes: Bacillus_mycoides_BtB2_4__.RAST.CDS.4410
2. Glutamyl-tRNA synthetase (GLUTRS), EC 6.1.1.17
   ATP + L-glutamate + tRNA (Glu) → AMP + L-Glutamyl-tRNA(Glu) + Diphosphate  (cytosol)
   Genes: Bacillus_mycoides_BtB2_4__.RAST.CDS.10

Lipopolysaccharide biosynthesis
1. D-glycero-D-manno-heptose 1,7-bisphosphate phosphatase (GMHEPPA), EC 3.1.3.82, 3.1.3.83
   D-Glycero-D-manno-heptose 1,7-bisphosphate + Water → D-Glycero-D-manno-heptose 1-phosphate + hydrogenphosphate  (cytosol)
   Genes: Bacillus_mycoides_BtB2_4__.RAST.CDS.2054
2. dTDP-4-dehydrorhamnose reductase, reversible (TDPDRRr), EC 1.1.1.133
   dTDP-4-dehydro-6-deoxy-L-mannose(2-) + proton + Nicotinamide adenine dinucleotide phosphate - reduced ⇌ dTDP-L-rhamnose + Nicotinamide adenine dinucleotide phosphate  (cytosol)
   Genes: Bacillus_mycoides_BtB2_4__.RAST.CDS.1070

Ascorbate and aldarate metabolism
1. L-gulono-1,4-lactone oxidase (EC 1.1.3.8) (GULLACO)
   L-ascorbate + proton ⇌ L-xylo-Hexulonolactone  (cytosol)
   Genes: Bacillus_mycoides_BtB2_4__.RAST.CDS.534
2. L-gulono-1,4-lactone oxidase (EC 1.1.3.8) (GULLACOX)
   L-gulono-1,4-lactone + O2 → Hydrogen peroxide + L-xylo-Hexulonolactone  (cytosol)
   Genes: Bacillus_mycoides_BtB2_4__.RAST.CDS.534

Miscellaneous
1. Carboxylic Acid Dissociation (H2CO3D), EC 4.2.1.1
   Carbon dioxide + Water ⇌ proton + Bicarbonate  (cytosol)
   Genes: Bacillus_mycoides_BtB2_4__.RAST.CDS.5680 or Bacillus_mycoides_BtB2_4__.RAST.CDS.4746 or Bacillus_mycoides_BtB2_4__.RAST.CDS.5037

Selenoamino acid metabolism
1. Cystathionine Gamma-Lyase (HMR_7137), EC 4.4.1.1
   Water + selenomethionine ⇌ 2-Oxobutanoate + Methaneselenol + Ammonium  (cytosol)
   Genes: 1053197.3.4269.peg

Biosynthesis of siderophore group nonribosomal peptides
1. isochorismatase (ICHORT), EC 3.3.2.1
   Water + Isochorismate → 2,3-Dihydro-2,3-dihydroxybenzoate + Pyruvate  (cytosol)
   Genes: Bacillus_mycoides_BtB2_4__.RAST.CDS.5033 or Bacillus_mycoides_BtB2_4__.RAST.CDS.4206 or Bacillus_mycoides_BtB2_4__.RAST.CDS.2804 or Bacillus_mycoides_BtB2_4__.RAST.CDS.227 or Bacillus_mycoides_BtB2_4__.RAST.CDS.1472 or Bacillus_mycoides_BtB2_4__.RAST.CDS.2805
2. Isochorismate pyruvate-lyase (salicylate-forming) (SALCS2), EC 4.1.99.-
   Isochorismate → Pyruvate + Salicylic acid, o-Hydroxybenzoic acid  (cytosol)
   Genes: Bacillus_mycoides_BtB2_4__.RAST.CDS.4152

Squalene and cholesterol synthesis
1. Isopentenyl-Diphosphate D-Isomerase (IPDDI), EC 5.3.3.2
   Isopentenyl diphosphate ⇌ Dimethylallyl diphosphate  (cytosol)
   Genes: Bacillus_mycoides_BtB2_4__.RAST.CDS.1385

Naphthalene degradation
1. Spore photoproduct lyase (EC 4.1.99.-) (NP2MSUCCS)
   2-Methylnaphthalene + Fumarate → Naphthyl-2-methyl-succinic acid  (cytosol)
   Genes: Bacillus_mycoides_BtB2_4__.RAST.CDS.4152
2. Acetyl-CoA:acetoacetyl-CoA transferase, alpha subunit (EC 2.8.3.8) (SNCOAT), EC 2.8.3.-
   Naphthyl-2-methyl-succinic acid + Succinyl-CoA ⇌ Naphthyl-2-methyl-succinyl-CoA + Succinate  (cytosol)
   Genes: Bacillus_mycoides_BtB2_4__.RAST.CDS.2114 and Bacillus_mycoides_BtB2_4__.RAST.CDS.2113

Aminophosphonate metabolism
1. phosphonoacetaldehyde hydrolase (PACTH), EC 3.11.1.1
   Water + Phosphonoacetaldehyde → Acetaldehyde + hydrogenphosphate  (cytosol)
   Genes: Bacillus_mycoides_BtB2_4__.RAST.CDS.1200

Lipoate metabolism
1. RE1944 (RE1944C), EC 2.3.1.65
   ATP + Lipoate ⇌ lipoyl-AMP(1-) + Diphosphate  (cytosol)
   Genes: Bacillus_mycoides_BtB2_4__.RAST.CDS.951

Zeatin biosynthesis
1. Thiazole tautomerase (TenI) (THZT)
   2-[(2R,5Z)-2-Carboxy-4-methylthiazol-5(2H)-ylidene]ethyl phosphate ⇌ 4-Methyl-5-[2-(phosphonooxy)ethyl]-1,3-thiazole-2-carboxylate  (cytosol)
   Genes: 1053197.3.584_3.peg

Others
1. Peptide-methionine thioredoxin-disulfide S-oxidoreductase (TRDOXOX)
   Water + Peptide-L-methionine + Oxidized thioredoxin ⇌ Peptide-L-methionine (R)-S-oxide + Reduced thioredoxin  (cytosol)
   Genes: Bacillus_mycoides_BtB2_4__.RAST.CDS.5373